AGORA2 Salmonella enterica subsp enterica serovar Agona str 22 H 04: Glycerophospholipid metabolism (part 2 of 2)
Organism: Salmonella enterica subsp enterica serovar Agona str 22 H 04
206 reactions and 68 genes.

- Glycerol 3-phosphate + proton + fa1coa,Iso-C14:0 CoA Isotetradecanoyl-CoA => 1-isotetradecanoyl-sn-glycerol 3-phosphate (12-methyl-tridecanoyl, iso-C14) + Coenzyme A in the cytosol. isotetradecanoyl-glycerol-3-phosphate O-acyltransferase (EC 2.3.1.15), encoded by (WP_001272784.1 or SA22_RS17615) or (SA22_RS26905 and SA22_RS21305).
- 1-isotetradecanoyl-sn-glycerol 3-phosphate (12-methyl-tridecanoyl, iso-C14) + fa1coa,Iso-C14:0 CoA Isotetradecanoyl-CoA => Coenzyme A + proton + 1,2-diisotetradecanoyl-sn-glycerol 3-phosphate (12-methyl-tridecanoyl, iso-C14) in the cytosol. isotetradecanoyl-1-acylglycerol-3-phosphate O-acyltransferase (EC 2.3.1.51), encoded by SA22_RS28410 or WP_000965730.1.
- CTP + proton + 1,2-diisotetradecanoyl-sn-glycerol 3-phosphate (12-methyl-tridecanoyl, iso-C14) => CDP-1,2-diisotetradecanoylglycerol (12-methyl-tridecanoyl, iso-C14) + Diphosphate in the cytosol. isotetradecanoyl-phosphatidate cytidylyltransferase (EC 2.7.7.41), encoded by WP_000922422.1 or SA22_RS27140.
- CDP-1,2-diisotetradecanoylglycerol (12-methyl-tridecanoyl, iso-C14) + Glycerol 3-phosphate => CMP + proton + Phosphatidylglycerophosphate (12-methyltridecanoyl, iso-C14) in the cytosol. isotetradecanoyl-CDPdiacylglycerolsn-glycerol-3-phosphate 3-phosphatidyltransferase (EC 2.7.8.5), encoded by WP_001160192.1 or SA22_RS16435.
- Water + Phosphatidylglycerophosphate (12-methyltridecanoyl, iso-C14) => Phosphatidylglycerol (12-methyltridecanoyl, iso-C14) + hydrogenphosphate in the cytosol. isotetradecanoyl-Phosphatidylglycerophosphate phosphohydrolase (EC 3.1.3.27), encoded by (WP_000154063.1 or SA22_RS10300) or (SA22_RS18365 or WP_000948651.1).
- CDP-1,2-diisotetradecanoylglycerol (12-methyl-tridecanoyl, iso-C14) + L-serine => CMP + proton + Phosphatidylserine (12-methyl-tridecanoyl, iso-C14) in the cytosol. isotetradecanoyl-CDPdiacylglycerol-serine O-phosphatidyltransferase (EC 2.7.8.8), encoded by SA22_RS24370.
- proton + Phosphatidylserine (12-methyl-tridecanoyl, iso-C14) => Carbon dioxide + Phosphatidylethanolamine (12-methyl-tridecanoyl, iso-C14) in the cytosol. isotetradecanoyl-phosphatidylserine decarboxylase (EC 4.1.1.65), encoded by SA22_RS19630.
- Glycerol 3-phosphate + proton + fa3coa,Iso-C15:0 CoA Isopentadecanoyl-CoA => 1-isopentadecanoyl-sn-glycerol 3-phosphate (13-methyl-tetradecanoyl, iso-C15) + Coenzyme A in the cytosol. isopentadecanoyl-glycerol-3-phosphate O-acyltransferase (EC 2.3.1.15), encoded by (WP_001272784.1 or SA22_RS17615) or (SA22_RS21305 and SA22_RS26905).
- 1-isopentadecanoyl-sn-glycerol 3-phosphate (13-methyl-tetradecanoyl, iso-C15) + fa3coa,Iso-C15:0 CoA Isopentadecanoyl-CoA => Coenzyme A + proton + 1,2-diisopentadecanoyl-sn-glycerol 3-phosphate (13-methyl-tetradecanoyl, iso-C15) in the cytosol. isopentadecanoyl-1-acylglycerol-3-phosphate O-acyltransferase (EC 2.3.1.51), encoded by WP_000965730.1 or SA22_RS28410.
- CTP + proton + 1,2-diisopentadecanoyl-sn-glycerol 3-phosphate (13-methyl-tetradecanoyl, iso-C15) => CDP-1,2-diisopentadecanoylglycerol (13-methyl-tetradecanoyl, iso-C15) + Diphosphate in the cytosol. isopentadecanoyl-phosphatidate cytidylyltransferase (EC 2.7.7.41), encoded by SA22_RS27140 or WP_000922422.1.
- CDP-1,2-diisopentadecanoylglycerol (13-methyl-tetradecanoyl, iso-C15) + Glycerol 3-phosphate => CMP + proton + Phosphatidylglycerophosphate (13-methyltetradecanoyl, iso-C15) in the cytosol. isopentadecanoyl-CDPdiacylglycerolsn-glycerol-3-phosphate 3-phosphatidyltransferase (EC 2.7.8.5), encoded by SA22_RS16435 or WP_001160192.1.
- Water + Phosphatidylglycerophosphate (13-methyltetradecanoyl, iso-C15) => Phosphatidylglycerol (13-methyltetradecanoyl, iso-C15) + hydrogenphosphate in the cytosol. isopentadecanoyl-Phosphatidylglycerophosphate phosphohydrolase (EC 3.1.3.27), encoded by (SA22_RS10300 or WP_000154063.1) or (WP_000948651.1 or SA22_RS18365).
- CDP-1,2-diisopentadecanoylglycerol (13-methyl-tetradecanoyl, iso-C15) + L-serine => CMP + proton + Phosphatidylserine (13-methyl-tetradecanoyl, iso-C15) in the cytosol. isopentadecanoyl-CDPdiacylglycerol-serine O-phosphatidyltransferase (EC 2.7.8.8), encoded by SA22_RS24370.
- proton + Phosphatidylserine (13-methyl-tetradecanoyl, iso-C15) => Carbon dioxide + Phosphatidylethanolamine (13-methyl-tetradecanoyl, iso-C15) in the cytosol. isopentadecanoyl-phosphatidylserine decarboxylase (EC 4.1.1.65), encoded by SA22_RS19630.
- Glycerol 3-phosphate + proton + fa6coa,Iso-C16:0 CoA Isohexadecanoyl-CoA => 1-isohexadecanoyl-sn-glycerol 3-phosphate (14-methyl-pentadecanoyl, iso-C16) + Coenzyme A in the cytosol. isohexadecanoyl-glycerol-3-phosphate O-acyltransferase (EC 2.3.1.15), encoded by (WP_001272784.1 or SA22_RS17615) or (SA22_RS21305 and SA22_RS26905).
- 1-isohexadecanoyl-sn-glycerol 3-phosphate (14-methyl-pentadecanoyl, iso-C16) + fa6coa,Iso-C16:0 CoA Isohexadecanoyl-CoA => Coenzyme A + proton + 1,2-diisohexadecanoyl-sn-glycerol 3-phosphate (14-methyl-pentadecanoyl, iso-C16) in the cytosol. isohexadecanoyl-1-acylglycerol-3-phosphate O-acyltransferase (EC 2.3.1.51), encoded by WP_000965730.1 or SA22_RS28410.
- CTP + proton + 1,2-diisohexadecanoyl-sn-glycerol 3-phosphate (14-methyl-pentadecanoyl, iso-C16) => CDP-1,2-diisohexadecanoylglycerol (14-methyl-pentadecanoyl, iso-C16) + Diphosphate in the cytosol. isohexadecanoyl-phosphatidate cytidylyltransferase (EC 2.7.7.41), encoded by SA22_RS27140 or WP_000922422.1.
- CDP-1,2-diisohexadecanoylglycerol (14-methyl-pentadecanoyl, iso-C16) + Glycerol 3-phosphate => CMP + proton + Phosphatidylglycerophosphate (14-methylpentadecanoyl, iso-C16) in the cytosol. isohexadecanoyl-CDPdiacylglycerolsn-glycerol-3-phosphate 3-phosphatidyltransferase (EC 2.7.8.5), encoded by WP_001160192.1 or SA22_RS16435.
- Water + Phosphatidylglycerophosphate (14-methylpentadecanoyl, iso-C16) => Phosphatidylglycerol (14-methylpentadecanoyl, iso-C16) + hydrogenphosphate in the cytosol. isohexadecanoyl-Phosphatidylglycerophosphate phosphohydrolase (EC 3.1.3.27), encoded by (SA22_RS10300 or WP_000154063.1) or (WP_000948651.1 or SA22_RS18365).
- CDP-1,2-diisohexadecanoylglycerol (14-methyl-pentadecanoyl, iso-C16) + L-serine => CMP + proton + Phosphatidylserine (14-methyl-pentadecanoyl, iso-C16) in the cytosol. isohexadecanoyl-CDPdiacylglycerol-serine O-phosphatidyltransferase (EC 2.7.8.8), encoded by SA22_RS24370.
- proton + Phosphatidylserine (14-methyl-pentadecanoyl, iso-C16) => Carbon dioxide + Phosphatidylethanolamine (14-methyl-pentadecanoyl, iso-C16) in the cytosol. isohexadecanoyl-phosphatidylserine decarboxylase (EC 4.1.1.65), encoded by SA22_RS19630.
- Glycerol 3-phosphate + fa11coa, Iso-C17:0 CoA Isoheptadecanoyl-CoA => 1-isoheptadecanoyl-sn-glycerol 3-phosphate (15-methyl-hexadecanoyl, iso-C17) + Coenzyme A in the cytosol. isoheptadecanoyl-glycerol-3-phosphate O-acyltransferase (EC 2.3.1.15), encoded by (SA22_RS17615 or WP_001272784.1) or (SA22_RS26905 and SA22_RS21305).
- 1-isoheptadecanoyl-sn-glycerol 3-phosphate (15-methyl-hexadecanoyl, iso-C17) + fa11coa, Iso-C17:0 CoA Isoheptadecanoyl-CoA => Coenzyme A + 1,2-diisoheptadecanoyl-sn-glycerol 3-phosphate (15-methyl-hexadecanoyl, iso-C17) in the cytosol. isoheptadecanoyl-1-acylglycerol-3-phosphate O-acyltransferase (EC 2.3.1.51), encoded by SA22_RS28410 or WP_000965730.1.
- CTP + proton + 1,2-diisoheptadecanoyl-sn-glycerol 3-phosphate (15-methyl-hexadecanoyl, iso-C17) => CDP-1,2-diisoheptadecanoylglycerol (15-methyl-hexadecanoyl, iso-C17) + Diphosphate in the cytosol. isoheptadecanoyl-phosphatidate cytidylyltransferase (EC 2.7.7.41), encoded by SA22_RS27140 or WP_000922422.1.
- CDP-1,2-diisoheptadecanoylglycerol (15-methyl-hexadecanoyl, iso-C17) + Glycerol 3-phosphate => CMP + proton + Phosphatidylglycerophosphate (15-methyl-hexadecanoyl, iso-C17) in the cytosol. isoheptadecanoyl-CDPdiacylglycerolsn-glycerol-3-phosphate 3-phosphatidyltransferase (EC 2.7.8.5), encoded by WP_001160192.1 or SA22_RS16435.
- Water + Phosphatidylglycerophosphate (15-methyl-hexadecanoyl, iso-C17) => Phosphatidylglycerol (15-methyl-hexadecanoyl, iso-C17) + hydrogenphosphate in the cytosol. isoheptadecanoyl-Phosphatidylglycerophosphate phosphohydrolase (EC 3.1.3.27), encoded by (SA22_RS10300 or WP_000154063.1) or (SA22_RS18365 or WP_000948651.1).
- CDP-1,2-diisoheptadecanoylglycerol (15-methyl-hexadecanoyl, iso-C17) + L-serine => CMP + proton + Phosphatidylserine (15-methyl-hexadecanoyl, iso-C17) in the cytosol. isoheptadecanoyl-CDPdiacylglycerol-serine O-phosphatidyltransferase (EC 2.7.8.8), encoded by SA22_RS24370.
- proton + Phosphatidylserine (15-methyl-hexadecanoyl, iso-C17) => Carbon dioxide + Phosphatidylethanolamine (15-methyl-hexadecanoyl, iso-C17) in the cytosol. isoheptadecanoyl-phosphatidylserine decarboxylase (EC 4.1.1.65), encoded by SA22_RS19630.
- Glycerol 3-phosphate + Nicotinamide adenine dinucleotide <=> Dihydroxyacetone phosphate + proton + Nicotinamide adenine dinucleotide - reduced in the cytosol. Glycerol-3-Phosphate Dehydrogenase (NAD) (EC 1.1.1.94), encoded by SA22_RS12875 or SA22_RS12875.
- Dihydroxyacetone phosphate + Water => glycerone + hydrogenphosphate in the cytosol. Alkaline Phosphatase (EC 3.1.3.1), encoded by WP_000217910.1 or WP_000985574.1.
- Acyl coenzyme A + Dihydroxyacetone phosphate <=> 1-acylglycerone 3-phosphate(2-) + Coenzyme A + proton in the cytosol. Acyl-CoA:glycerone-phosphate O-acyltransferase, encoded by WP_001122767.1 or SA22_RS17345.
- Glycerol 3-phosphate + Nicotinamide adenine dinucleotide phosphate => Dihydroxyacetone phosphate + proton + Nicotinamide adenine dinucleotide phosphate - reduced in the cytosol. glycerol-3-phosphate dehydrogenase (NADP) (EC 1.1.1.94), encoded by SA22_RS12875 or SA22_RS12875.
- Glycerol 3-phosphate + Ubiquinone-8 => Dihydroxyacetone phosphate + Ubiquinol-8 in the cytosol. glycerol-3-phosphate dehydrogenase (ubiquinone-8) (EC 1.1.99.5), encoded by WP_000448178.1.
- Glycerol 3-phosphate + Menaquinone 8 => Dihydroxyacetone phosphate + Menaquinol 8 in the cytosol. glycerol-3-phosphate dehydrogenase (menaquinone-8) (EC 1.1.99.5), encoded by SA22_RS12030 or (SA22_RS15325 and (WP_000667161.1 or SA22_RS15320)).
- 2-Demethylmenaquinone 8 + Glycerol 3-phosphate => 2-Demethylmenaquinol 8 + Dihydroxyacetone phosphate in the cytosol. glycerol-3-phosphate dehydrogenase (demethylmenaquinone-8) (EC 1.1.99.5), encoded by SA22_RS12030 or ((WP_000667161.1 or SA22_RS15320) and SA22_RS15325).
- Flavin adenine dinucleotide oxidized + Glycerol 3-phosphate => Dihydroxyacetone phosphate + Flavin adenine dinucleotide reduced in the cytosol. glycerol 3 phosphate dehydrogenase FAD irreversible, encoded by (SA22_RS15320 or WP_000667161.1) or SA22_RS12030 or SA22_RS15325 or WP_000448178.1.
- CDP-1,2-ditetradecanoylglycerol + L-serine => CMP + proton + phosphatidylserine (ditetradecanoyl, n-C14:0) in the cytosol. Phosphatidylserine syntase (n-C14:0) (EC 2.7.8.8), encoded by SA22_RS24370.
- proton + phosphatidylserine (ditetradecanoyl, n-C14:0) => Carbon dioxide + phosphatidylethanolamine (ditetradecanoyl, n-C14:0) in the cytosol. Phosphatidylserine decarboxylase (n-C14:0) (EC 4.1.1.65), encoded by SA22_RS19630.
- N-Acyl-L-amino acid + Water <=> R total + proton + L-2-Amino acid in the cytosol. N-Acyl-L-amino-acid amidohydrolase, encoded by WP_001277822.1.
- 1-Alkyl-2-acetyl-sn-glycerol + CDPcholine <=> 2-Acetyl-1-alkyl-sn-glycero-3-phosphocholine + CMP + proton in the cytosol. CDP-choline:1-alkyl-2-acetylglycerol cholinephosphotransferase, encoded by WP_000052221.1.
- ATP + Coenzyme A + Pimelate => AMP + Pimeloyl-CoA + Diphosphate in the cytosol. 6-carboxyhexanoate-CoA ligase (EC 6.2.1.14), no gene assigned.
- 1,2-Diacyl-sn-glycerol (didodecanoyl, n-C12:0) + ATP => ADP + proton + 1,2-didodecanoyl-sn-glycerol 3-phosphate in the cytosol. diacylglycerol kinase (n-C12:0) (EC 2.7.1.107), encoded by WP_000002900.1 or SA22_RS17620.
- 1,2-Diacyl-sn-glycerol (ditetradecanoyl, n-C14:0) + ATP => ADP + proton + 1,2-ditetradecanoyl-sn-glycerol 3-phosphate in the cytosol. diacylglycerol kinase (n-C14:0) (EC 2.7.1.107), encoded by WP_000002900.1 or SA22_RS17620.
- 1,2-Diacyl-sn-glycerol (ditetradec-7-enoyl, n-C14:1) + ATP => ADP + proton + 1,2-ditetradec-7-enoyl-sn-glycerol 3-phosphate in the cytosol. diacylglycerol kinase (n-C14:1) (EC 2.7.1.107), encoded by WP_000002900.1 or SA22_RS17620.
- 1,2-Diacyl-sn-glycerol (dihexadecanoyl, n-C16:0) + ATP => ADP + proton + 1,2-dihexadecanoyl-sn-glycerol 3-phosphate in the cytosol. diacylglycerol kinase (n-C16:0) (EC 2.7.1.107), encoded by SA22_RS17620 or WP_000002900.1.
- 1,2-Diacyl-sn-glycerol (dihexadec-9-enoyl, n-C16:1) + ATP => ADP + proton + 1,2-dihexadec-9-enoyl-sn-glycerol 3-phosphate in the cytosol. diacylglycerol kinase (n-C16:1) (EC 2.7.1.107), encoded by WP_000002900.1 or SA22_RS17620.
- 1,2-Diacyl-sn-glycerol (dioctadecanoyl, n-C18:0) + ATP => ADP + proton + 1,2-dioctadecanoyl-sn-glycerol 3-phosphate in the cytosol. diacylglycerol kinase (n-C18:0) (EC 2.7.1.107), encoded by WP_000002900.1 or SA22_RS17620.
- 1,2-Diacyl-sn-glycerol (dioctadec-11-enoyl, n-C18:1) + ATP => ADP + proton + 1,2-dioctadec-11-enoyl-sn-glycerol 3-phosphate in the cytosol. diacylglycerol kinase (n-C18:1) (EC 2.7.1.107), encoded by SA22_RS17620 or WP_000002900.1.
- (2-Aminoethyl)phosphonate + CTP + proton => CMP-2-aminoethylphosphonate + Diphosphate in the cytosol. Ethanolamine-Phosphate Cytidylyltransferase (EC 2.7.7.14), encoded by SA22_RS11355.
- sn-Glycero-3-phosphocholine + Water => Choline + Glycerol 3-phosphate + proton in the cytosol. Glycerophosphodiester Phosphodiesterase (Glycerophosphocholine) (EC 3.1.4.2, 3.1.4.46), encoded by (SA22_RS12160 or WP_000073548.1 or WP_000858952.1) or SA22_RS15335.
- Choline + Nicotinamide adenine dinucleotide phosphate <=> betaine aldehyde + proton + Nicotinamide adenine dinucleotide phosphate - reduced in the cytosol. Choline dehydrogenase (NADP), encoded by WP_000152567.1 or WP_000864936.1 or SA22_RS19095 or SA22_RS18175 or SA22_RS24970.
- cholesterol + Phosphatidylcholine => lysophosphatidylcholine + cholesterol ester in the cytosol. Phosphatidylcholine:Sterol O-Acyltransferase (EC 2.3.1.43), encoded by WP_000118931.1 or SA22_RS14900.
- 2-Acyl-Sn-Glycero-3-Phosphocholine <=> lysophosphatidylcholine in the cytosol. Lysolecithin 2,3-acylmutase, encoded by WP_000071169.1 or SA22_RS14255.
- 1,2-Dianteisoheptadecanoyl-sn-glycerol + ATP => ADP + proton + 1,2-dianteisoheptadecanoyl-sn-glycerol 3-phosphate (14-methyl-hexadecanoyl, anteiso-C17) in the cytosol. anteisoheptadecanoyl-Diacylglycerol kinase (EC 2.7.1.107), encoded by SA22_RS17620 or WP_000002900.1.
- 1,2-Dianteisopentadecanoyl-sn-glycerol + ATP => ADP + proton + 1,2-dianteisopentadecanoyl-sn-glycerol 3-phosphate (12-methyl-tetradecanoyl, anteiso-C15) in the cytosol. anteisopentadecanoyl-Diacylglycerol kinase (EC 2.7.1.107), encoded by WP_000002900.1 or SA22_RS17620.
- 1,2-Diisoheptadecanoyl-sn-glycerol + ATP => ADP + proton + 1,2-diisoheptadecanoyl-sn-glycerol 3-phosphate (15-methyl-hexadecanoyl, iso-C17) in the cytosol. isoheptadecanoyl-Diacylglycerol kinase (EC 2.7.1.107), encoded by WP_000002900.1 or SA22_RS17620.
- 1,2-Diisohexadecanoyl-sn-glycerol + ATP => ADP + proton + 1,2-diisohexadecanoyl-sn-glycerol 3-phosphate (14-methyl-pentadecanoyl, iso-C16) in the cytosol. isohexadecanoyl-Diacylglycerol kinase (EC 2.7.1.107), encoded by SA22_RS17620 or WP_000002900.1.
- 1,2-Diisopentadecanoyl-sn-glycerol + ATP => ADP + proton + 1,2-diisopentadecanoyl-sn-glycerol 3-phosphate (13-methyl-tetradecanoyl, iso-C15) in the cytosol. isopentadecanoyl-Diacylglycerol kinase (EC 2.7.1.107), encoded by WP_000002900.1 or SA22_RS17620.
- 1,2-Diisotetradecanoyl-sn-glycerol + ATP => ADP + proton + 1,2-diisotetradecanoyl-sn-glycerol 3-phosphate (12-methyl-tridecanoyl, iso-C14) in the cytosol. isotetradecanoyl-Diacylglycerol kinase (EC 2.7.1.107), encoded by WP_000002900.1 or SA22_RS17620.
- 1-Acyl-sn-glycero-3-phosphoethanolamine (n-C12:0) + Water => laurate + sn-Glycero-3-phosphoethanolamine + proton in the cytosol. Lysophospholipase L1 (2-acylglycerophosphoethanolamine, n-C12:0) (EC 3.1.1.5), encoded by SA22_RS25905 or WP_000487685.1.
- sn-Glycero-3-phosphoethanolamine + Water => Ethanolamine + Glycerol 3-phosphate + proton in the cytosol. Glycerophosphodiester phosphodiesterase (Glycerophosphoethanolamine) (EC 3.1.4.46), encoded by (SA22_RS12160 or WP_000073548.1 or WP_000858952.1) or SA22_RS15335.
- 1-Acyl-sn-glycero-3-phosphoethanolamine (n-C14:0) + Water => sn-Glycero-3-phosphoethanolamine + proton + tetradecanoate (n-C14:0) in the cytosol. Lysophospholipase L1 (2-acylglycerophosphoethanolamine, n-C14:0) (EC 3.1.1.5), encoded by WP_000487685.1 or SA22_RS25905.
- 1-Acyl-sn-glycero-3-phosphoethanolamine (n-C14:1) + Water => sn-Glycero-3-phosphoethanolamine + proton + tetradecenoate (n-C14:1) in the cytosol. Lysophospholipase L1 (2-acylglycerophosphoethanolamine, n-C14:1) (EC 3.1.1.5), encoded by SA22_RS25905 or WP_000487685.1.
- 1-Acyl-sn-glycero-3-phosphoethanolamine (n-C16:0) + Water => sn-Glycero-3-phosphoethanolamine + proton + Hexadecanoate (n-C16:0) in the cytosol. Lysophospholipase L1 (2-acylglycerophosphoethanolamine, n-C16:0) (EC 3.1.1.5), encoded by WP_000487685.1 or SA22_RS25905.
- 1-Acyl-sn-glycero-3-phosphoethanolamine (n-C16:1) + Water => sn-Glycero-3-phosphoethanolamine + proton + Hexadecenoate (n-C16:1) in the cytosol. Lysophospholipase L1 (2-acylglycerophosphoethanolamine, n-C16:1) (EC 3.1.1.5), encoded by WP_000487685.1 or SA22_RS25905.
- 1-Acyl-sn-glycero-3-phosphoethanolamine (n-C18:0) + Water => sn-Glycero-3-phosphoethanolamine + proton + octadecanoate (n-C18:0) in the cytosol. Lysophospholipase L1 (2-acylglycerophosphoethanolamine, n-C18:0) (EC 3.1.1.5), encoded by SA22_RS25905 or WP_000487685.1.
- 1-Acyl-sn-glycero-3-phosphoethanolamine (n-C18:1) + Water => sn-Glycero-3-phosphoethanolamine + proton + octadecenoate (n-C18:1) in the cytosol. Lysophospholipase L1 (2-acylglycerophosphoethanolamine, n-C18:1) (EC 3.1.1.5), encoded by SA22_RS25905 or WP_000487685.1.
- 1-Acyl-sn-glycero-3-phosphoglycerol (n-C12:0) + Water => laurate + Glycerophosphoglycerol + proton in the cytosol. Lysophospholipase L1 (2-acylglycerophosphoglycerol, n-C12:0) (EC 3.1.1.5), encoded by WP_000487685.1 or SA22_RS25905.
- Glycerophosphoglycerol + Water => Glycerol 3-phosphate + Glycerol + proton in the cytosol. Glycerophosphodiester phosphodiesterase (Glycerophosphoglycerol) (EC 3.1.4.46), encoded by (SA22_RS12160 or WP_000073548.1 or WP_000858952.1) or SA22_RS15335.
- 1-Acyl-sn-glycero-3-phosphoglycerol (n-C14:0) + Water => Glycerophosphoglycerol + proton + tetradecanoate (n-C14:0) in the cytosol. Lysophospholipase L1 (2-acylglycerophosphoglycerol, n-C14:0) (EC 3.1.1.5), encoded by WP_000487685.1 or SA22_RS25905.
- 1-Acyl-sn-glycero-3-phosphoglycerol (n-C14:1) + Water => Glycerophosphoglycerol + proton + tetradecenoate (n-C14:1) in the cytosol. Lysophospholipase L1 (2-acylglycerophosphoglycerol, n-C14:1) (EC 3.1.1.5), encoded by SA22_RS25905 or WP_000487685.1.
- 1-Acyl-sn-glycero-3-phosphoglycerol (n-C16:0) + Water => Glycerophosphoglycerol + proton + Hexadecanoate (n-C16:0) in the cytosol. Lysophospholipase L1 (2-acylglycerophosphoglycerol, n-C16:0) (EC 3.1.1.5), encoded by SA22_RS25905 or WP_000487685.1.
- 1-Acyl-sn-glycero-3-phosphoglycerol (n-C16:1) + Water => Glycerophosphoglycerol + proton + Hexadecenoate (n-C16:1) in the cytosol. Lysophospholipase L1 (2-acylglycerophosphoglycerol, n-C16:1) (EC 3.1.1.5), encoded by WP_000487685.1 or SA22_RS25905.
- 1-Acyl-sn-glycero-3-phosphoglycerol (n-C18:0) + Water => Glycerophosphoglycerol + proton + octadecanoate (n-C18:0) in the cytosol. Lysophospholipase L1 (2-acylglycerophosphoglycerol, n-C18:0) (EC 3.1.1.5), encoded by WP_000487685.1 or SA22_RS25905.
- 1-Acyl-sn-glycero-3-phosphoglycerol (n-C18:1) + Water => Glycerophosphoglycerol + proton + octadecenoate (n-C18:1) in the cytosol. Lysophospholipase L1 (2-acylglycerophosphoglycerol, n-C18:1) (EC 3.1.1.5), encoded by SA22_RS25905 or WP_000487685.1.
- 2-dodecanoyl-sn-glycerol 3-phosphate + Water => laurate + Glycerol 3-phosphate + 2 proton in the cytosol. Lysophospholipase L2 (2-acylglycerophosphotidate, n-C12:0) (EC 3.1.1.5), encoded by WP_000487685.1 or SA22_RS25905.
- 2-tetradecanoyl-sn-glycerol 3-phosphate + Water => Glycerol 3-phosphate + 2 proton + tetradecanoate (n-C14:0) in the cytosol. Lysophospholipase L2 (2-acylglycerophosphotidate, n-C14:0) (EC 3.1.1.5), encoded by SA22_RS25905 or WP_000487685.1.
- 2-tetradec-7-enoyl-sn-glycerol 3-phosphate + Water => Glycerol 3-phosphate + 2 proton + tetradecenoate (n-C14:1) in the cytosol. Lysophospholipase L2 (2-acylglycerophosphotidate, n-C14:1) (EC 3.1.1.5), encoded by SA22_RS25905 or WP_000487685.1.
- 2-hexadecanoyl-sn-glycerol 3-phosphate + Water => Glycerol 3-phosphate + 2 proton + Hexadecanoate (n-C16:0) in the cytosol. Lysophospholipase L2 (2-acylglycerophosphotidate, n-C16:0) (EC 3.1.1.5), encoded by WP_000487685.1 or SA22_RS25905.
- 2-hexadec-9-enoyl-sn-glycerol 3-phosphate + Water => Glycerol 3-phosphate + 2 proton + Hexadecenoate (n-C16:1) in the cytosol. Lysophospholipase L2 (2-acylglycerophosphotidate, n-C16:1) (EC 3.1.1.5), encoded by WP_000487685.1 or SA22_RS25905.
- 2-octadecanoyl-sn-glycerol 3-phosphate + Water => Glycerol 3-phosphate + 2 proton + octadecanoate (n-C18:0) in the cytosol. Lysophospholipase L2 (2-acylglycerophosphotidate, n-C18:0) (EC 3.1.1.5), encoded by WP_000487685.1 or SA22_RS25905.
- 2-octadec-11-enoyl-sn-glycerol 3-phosphate + Water => Glycerol 3-phosphate + 2 proton + octadecenoate (n-C18:1) in the cytosol. Lysophospholipase L2 (2-acylglycerophosphotidate, n-C18:1) (EC 3.1.1.5), encoded by WP_000487685.1 or SA22_RS25905.
- 2-Acyl-sn-glycero-3-phosphoethanolamine (n-C12:0) + Water => laurate + sn-Glycero-3-phosphoethanolamine + proton in the cytosol. Lysophospholipase L2 (2-acylglycerophosphoethanolamine, n-C12:0) (EC 3.1.1.5), encoded by SA22_RS25905 or WP_000487685.1.
- 2-Acyl-sn-glycero-3-phosphoethanolamine (n-C14:0) + Water => sn-Glycero-3-phosphoethanolamine + proton + tetradecanoate (n-C14:0) in the cytosol. Lysophospholipase L2 (2-acylglycerophosphoethanolamine, n-C14:0) (EC 3.1.1.5), encoded by WP_000487685.1 or SA22_RS25905.
- 2-Acyl-sn-glycero-3-phosphoethanolamine (n-C14:1) + Water => sn-Glycero-3-phosphoethanolamine + proton + tetradecenoate (n-C14:1) in the cytosol. Lysophospholipase L2 (2-acylglycerophosphoethanolamine, n-C14:1) (EC 3.1.1.5), encoded by WP_000487685.1 or SA22_RS25905.
- 2-Acyl-sn-glycero-3-phosphoethanolamine (n-C16:0) + Water => sn-Glycero-3-phosphoethanolamine + proton + Hexadecanoate (n-C16:0) in the cytosol. Lysophospholipase L2 (2-acylglycerophosphoethanolamine, n-C16:0) (EC 3.1.1.5), encoded by SA22_RS25905 or WP_000487685.1.
- 2-Acyl-sn-glycero-3-phosphoethanolamine (n-C16:1) + Water => sn-Glycero-3-phosphoethanolamine + proton + Hexadecenoate (n-C16:1) in the cytosol. Lysophospholipase L2 (2-acylglycerophosphoethanolamine, n-C16:1) (EC 3.1.1.5), encoded by WP_000487685.1 or SA22_RS25905.
- 2-Acyl-sn-glycero-3-phosphoethanolamine (n-C18:0) + Water => sn-Glycero-3-phosphoethanolamine + proton + octadecanoate (n-C18:0) in the cytosol. Lysophospholipase L2 (2-acylglycerophosphoethanolamine, n-C18:0) (EC 3.1.1.5), encoded by WP_000487685.1 or SA22_RS25905.
- 2-Acyl-sn-glycero-3-phosphoethanolamine (n-C18:1) + Water => sn-Glycero-3-phosphoethanolamine + proton + octadecenoate (n-C18:1) in the cytosol. Lysophospholipase L2 (2-acylglycerophosphoethanolamine, n-C18:1) (EC 3.1.1.5), encoded by SA22_RS25905 or WP_000487685.1.
- 2-Acyl-sn-glycero-3-phosphoglycerol (n-C12:0) + Water => laurate + Glycerophosphoglycerol + proton in the cytosol. Lysophospholipase L2 (2-acylglycerophosphoglycerol, n-C12:0) (EC 3.1.1.5), encoded by SA22_RS25905 or WP_000487685.1.
- 2-Acyl-sn-glycero-3-phosphoglycerol (n-C14:0) + Water => Glycerophosphoglycerol + proton + tetradecanoate (n-C14:0) in the cytosol. Lysophospholipase L2 (2-acylglycerophosphoglycerol, n-C14:0) (EC 3.1.1.5), encoded by WP_000487685.1 or SA22_RS25905.
- 2-Acyl-sn-glycero-3-phosphoglycerol (n-C14:1) + Water => Glycerophosphoglycerol + proton + tetradecenoate (n-C14:1) in the cytosol. Lysophospholipase L2 (2-acylglycerophosphoglycerol, n-C14:1) (EC 3.1.1.5), encoded by WP_000487685.1 or SA22_RS25905.
- 2-Acyl-sn-glycero-3-phosphoglycerol (n-C16:0) + Water => Glycerophosphoglycerol + proton + Hexadecanoate (n-C16:0) in the cytosol. Lysophospholipase L2 (2-acylglycerophosphoglycerol, n-C16:0) (EC 3.1.1.5), encoded by SA22_RS25905 or WP_000487685.1.
- 2-Acyl-sn-glycero-3-phosphoglycerol (n-C16:1) + Water => Glycerophosphoglycerol + proton + Hexadecenoate (n-C16:1) in the cytosol. Lysophospholipase L2 (2-acylglycerophosphoglycerol, n-C16:1) (EC 3.1.1.5), encoded by SA22_RS25905 or WP_000487685.1.
- 2-Acyl-sn-glycero-3-phosphoglycerol (n-C18:0) + Water => Glycerophosphoglycerol + proton + octadecanoate (n-C18:0) in the cytosol. Lysophospholipase L2 (2-acylglycerophosphoglycerol, n-C18:0) (EC 3.1.1.5), encoded by WP_000487685.1 or SA22_RS25905.
- 2-Acyl-sn-glycero-3-phosphoglycerol (n-C18:1) + Water => Glycerophosphoglycerol + proton + octadecenoate (n-C18:1) in the cytosol. Lysophospholipase L2 (2-acylglycerophosphoglycerol, n-C18:1) (EC 3.1.1.5), encoded by WP_000487685.1 or SA22_RS25905.
- Water + Serine phosphoethanolamine <=> O-phosphonatoethanaminium(1-) + proton + L-serine in the cytosol. Serine-phosphoethanolamine ethanolaminephosphohydrolase, encoded by SA22_RS28460.
- CTP + O-phosphonatoethanaminium(1-) + proton => CDP-ethanolamine(1-) + Diphosphate in the cytosol. Phosphoethanolamine Cytidyltransferase (EC 2.7.7.14), encoded by SA22_RS11355.
- 1-alkyl 2-acylglycerol + CDP-ethanolamine(1-) + proton => 1-alkyl 2-acylglycerol 3-phosphoethanolamine + CMP + Water in the cytosol. Alkyl Acylglycerol Phosphoethanolamine Transferase, encoded by SA22_RS08950 or WP_000964138.1.
- S-Adenosyl-L-methionine + O-phosphonatoethanaminium(1-) <=> N-methylethanolaminium phosphate(1-) + S-Adenosyl-L-homocysteine + proton in the cytosol. S-Adenosyl-L-Methionine:Ethanolamine-Phosphate N-Methyltransferase (EC 2.1.1.103), encoded by WP_000138962.1.
- N-methylethanolaminium phosphate(1-) + CTP + proton <=> CDP-N-methylethanolamine + Diphosphate in the cytosol. CTP:N-methylethanolamine-phosphate cytidylyltransferase, encoded by SA22_RS07480 or WP_000741640.1.